Biosynthesis of vancomycin group antibiotics in Methylobacterium sp. (strain 4-46)
Subsystem of Path2Models BMID000000141807, a genome-scale metabolic model of Methylobacterium sp. (strain 4-46). It holds 1 reaction and 5 genes.
The model assigns no subsystems; reactions are grouped by the KEGG pathway of their KEGG reaction, so a group may be only a fragment of its pathway. Arrows are two-way because the pipeline did not curate directions.

1. dTDPglucose 4,6-hydro-lyase (MNXR5009_i), EC 4.2.1.46
   H2O + dTDP-4-dehydro-6-deoxy-alpha-D-glucose <=> dTDP-alpha-D-glucose  (intracellular)
   Genes: M446_2071 or M446_4020 or M446_4668 or M446_5836 or MetaCyc_GI2I_5902_MONOMER

Genes: M446_2071, M446_4020, M446_4668, M446_5836, MetaCyc_GI2I_5902_MONOMER